AGORA2 Escherichia coli 95 0183: N-glycan degradation
Organism: Escherichia coli 95 0183
8 reactions and 9 genes.

- CMP-N-acetyl-beta-neuraminate(2-) + alpha-N-acetylneuraminosyl-(2->3)-beta-D-galactosyl-(1->4)-beta-D-glucosylceramide(1-) <=> CMP + GD3 + H+ in the cytosol. CMP-N-acetylneuraminate:alpha-N-acetylneuraminyl-2,3-beta-D-galactoside alpha-2,8-N-acetylneuraminyltransferase, encoded by WP_000347215.1 or EC950183_RS22145.
- alpha-N-Acetylneuraminyl-2,3-beta-D-galactosyl-R + CMP-N-acetyl-beta-neuraminate(2-) <=> alpha-N-Acetylneuraminyl-2,8-alpha-N-acetylneuraminyl-2,3-beta-D- galactosyl-R + CMP + H+ in the cytosol. CMP-N-acetylneuraminate:alpha-N-acetylneuraminyl-2,3-beta-D-galactoside alpha-2,8-N-acetylneuraminyltransferase, encoded by WP_000347215.1 or EC950183_RS22145.
- N-acetylneuraminate + GT1b <=> GQ1 + H2O in the cytosol. Acylneuraminyl hydrolase, encoded by WP_000871478.1.
- N-acetylneuraminate + D-galactosyl-N-acylsphingosine + H+ <=> N-Acetylneuraminyl-Galactosylceramide + H2O in the cytosol. Acylneuraminyl hydrolase, encoded by WP_000871478.1.
- D-galactopyranose 1-phosphate + H2O <=> L-Galactose + phosphate in the cytosol. beta-L-galactose-1-phosphate phosphohydrolase, encoded by WP_001302045.1.
- Dolichyl phosphate D-mannose, human liver homolog + 10 H2O <=> dolichyl phosphate(2-) + 10 H+ + 10 D-Mannose in the cytosol. Dolichyl-beta-D-mannosyl-phosphate dolichylphosphohydrolase, encoded by WP_001302384.1.
- ganglioside GM1 + H2O <=> N-Acetyl-D-galactosaminyl-1,4-beta-N-acetylneuraminyl-2,3-alpha-D- galactosyl-1,4-beta-D-glucosylceramide + D-Galactose in the cytosol. D-Galactosyl-N-acetyl-D-galactosaminyl-(N-acetylneuraminyl)-D- galactosyl-D-glucosylceramide galactohydrolase, encoded by WP_000177948.1 or EC950183_RS22530.
- D-Galactosyl-1,4-beta-D-glucosyl-R + UDP-D-galactose(2-) <=> D-Galactosyl-1,3-beta-D-galactosyl-1,4-beta-D-glucosyl-R + H+ + UDP in the cytosol. UDP-alpha-D-galactose:D-galactosyl-(1->4)-beta-D-glucosyl-R 3-beta-galactosyltransferase, encoded by EC950183_RS23540 or WP_000139661.1.

Genes: WP_000347215.1, EC950183_RS22145, WP_000871478.1, WP_001302045.1, WP_001302384.1, WP_000177948.1, EC950183_RS22530, EC950183_RS23540, WP_000139661.1